Citrate cycle (TCA cycle) in Plasmodium knowlesi strain H
Subsystem of Plasmodium knowlesi strain H_GCF_000006355.2.seed (wupeng1998/PEAR), a genome-scale metabolic model of Plasmodium knowlesi strain H. It holds 11 reactions and 10 genes.
The model file names no subsystems; reactions are grouped by the subsystem or pathway that their identifiers have in BiGG, VMH, KEGG or MetaCyc, so a group may be only a fragment of its pathway.

- NAD + L-Malate <=> NADH + Oxaloacetate + H+ in the cytosol. (S)-malate:NAD+ oxidoreductase (EC 1.1.1.299, 1.1.1.37), encoded by XP_002261491.1 or XP_002260092.1.
- H2O + Acetyl-CoA + Oxaloacetate => CoA + H+ + Citrate in the cytosol. acetyl-CoA:oxaloacetate C-acetyltransferase (thioester-hydrolysing) (EC 2.3.3.1, 2.3.3.16, 2.3.3.3), encoded by XP_002261740.1.
- Citrate <=> H2O + cis-Aconitate in the cytosol. citrate hydro-lyase (cis-aconitate-forming) (EC 4.2.1.3, 4.2.1.4), encoded by XP_002259934.1.
- Isocitrate <=> H2O + cis-Aconitate in the cytosol. isocitrate hydro-lyase (cis-aconitate-forming) (EC 4.2.1.3), encoded by XP_002259934.1.
- ATP + CoA + Succinate => ADP + Phosphate + Succinyl-CoA in the cytosol. Succinate:CoA ligase (ADP-forming) (EC 6.2.1.5), encoded by XP_002259085.1 and XP_002260707.1.
- Succinyl-CoA + Dihydrolipoamide <=> CoA + S-Succinyldihydrolipoamide in the cytosol. succinyl-CoA:enzyme N6-(dihydrolipoyl)lysine S-succinyltransferase (EC 2.3.1.61), encoded by XP_002262102.1.
- Lipoamide + 3-Carboxy-1-hydroxypropyl-ThPP <=> TPP + S-Succinyldihydrolipoamide in the cytosol. 3-Carboxy-1-hydroxypropyl-ThPP:lipoamde (EC 1.2.4.2), encoded by XP_002258116.1.
- 2-Oxoglutarate + TPP + H+ => CO2 + 3-Carboxy-1-hydroxypropyl-ThPP in the cytosol. 2-Oxoglutarate:Thiamin diphosphate 2-oxidoreductase(decarboxylating (EC 1.2.4.2), encoded by XP_002258116.1.
- L-Malate <=> H2O + Fumarate in the cytosol. (S)-malate hydro-lyase (fumarate-forming) (EC 4.2.1.2), encoded by XP_002258548.1.
- NADP + Isocitrate <=> NADPH + H+ + Oxalosuccinate in the cytosol. Isocitrate:NADP+ oxidoreductase (decarboxylating) (EC 1.1.1.42), encoded by XP_002259897.1.
- H+ + Oxalosuccinate => CO2 + 2-Oxoglutarate in the cytosol. oxalosuccinate carboxy-lyase (2-oxoglutarate-forming) (EC 1.1.1.42, 4.1.1.-), encoded by XP_002259897.1.

Genes: XP_002259897.1, XP_002258116.1, XP_002262102.1, XP_002261491.1, XP_002260092.1, XP_002259085.1, XP_002260707.1, XP_002258548.1, XP_002259934.1, XP_002261740.1